Cardiolipin Biosynthesis CL(10:0/17:0/18:0/i-21:0) (SMP0178415)

Organism: Homo sapiens
Category: Metabolic

Description:
Cardiolipin (CL) is an important component of the inner mitochondrial membrane where it constitutes about 20% of the total lipid composition. It is essential for the optimal function of numerous enzymes that are involved in mitochondrial energy metabolism (Wikipedia). Cardiolipin biosynthesis occurs mainly in the mitochondria, but there also exists an alternative synthesis route for CDP-diacylglycerol that takes place in the endoplasmic reticulum. This second route may supplement this pathway. All membrane-localized enzymes are coloured dark green in the image. First, dihydroxyacetone phosphate (or glycerone phosphate) from glycolysis is used by the cytosolic enzyme glycerol-3-phosphate dehydrogenase [NAD(+)] to synthesize sn-glycerol 3-phosphate. Second, the mitochondrial outer membrane enzyme glycerol-3-phosphate acyltransferase esterifies an acyl-group to the sn-1 position of sn-glycerol 3-phosphate to form 1-acyl-sn-glycerol 3-phosphate (lysophosphatidic acid or LPA). Third, the enzyme 1-acyl-sn-glycerol-3-phosphate acyltransferase converts LPA into phosphatidic acid (PA or 1,2-diacyl-sn-glycerol 3-phosphate) by esterifying an acyl-group to the sn-2 position of the glycerol backbone. PA is then transferred to the inner mitochondrial membrane to continue cardiolipin synthesis. Fourth, magnesium-dependent phosphatidate cytidylyltransferase catalyzes the conversion of PA into CDP-diacylglycerol. Fifth, CDP-diacylglycerol--glycerol-3-phosphate 3-phosphatidyltransferase synthesizes phosphatidylglycerophosphate (PGP). Sixth, phosphatidylglycerophosphatase and protein-tyrosine phosphatase dephosphorylates PGP to form phosphatidylglycerol (PG). Last, cardiolipin synthase catalyzes the synthesis of cardiolipin by transferring a phosphatidyl group from a second CDP-diacylglycerol to PG. It requires a divalent metal cation cofactor.

References:
PMID 16678169, PMID 21173190, PMID 22409430, PMID 18238778, PMID 16460752, PMID 24549054, PMID 7772607, PMID 14702039, PMID 17974005